One subsystem of Klebsiella_pneumoniae_MGH_78578_SEED_model (yw595/SEED), a genome-scale metabolic model of Klebsiella pneumoniae subsp. pneumoniae MGH 78578: 5 reactions and 11 genes.

reaction | equation | compartment | EC | gene rule | PMID
L-Isoleucine:2-oxoglutarate aminotransferase | 2-Oxoglutarate + L-Isoleucine ⇌ L-Glutamate + 3MOP | cytosol | 2.6.1.42 | peg.4306 | -
(2S,3S)-3-hydroxy-2-methylbutanoyl-CoA:NAD+ oxidoreductase | NAD + 2-methyl-3-hydroxy-butyryl-CoA ⇌ NADH + H+ + 2-Methylacetoacetyl-CoA | cytosol | 1.1.1.35 | (peg.2070) or (peg.2734) or (peg.4373) | -
Propanoyl-CoA:acetyl-CoA C-acyltransferase | Acetyl-CoA + Propionyl-CoA ⇌ CoA + 2-Methylacetoacetyl-CoA | cytosol | 2.3.1.16 | (peg.1711) or (peg.2069) or (peg.2735) or (peg.3272) or (peg.4372) | -
(2S,3S)-3-Hydroxy-2-methylbutanoyl-CoA hydro-liase | 2-methyl-3-hydroxy-butyryl-CoA ⇌ H2O + Tiglyl-CoA | cytosol | 4.2.1.17 | (peg.2734) or (peg.4373) | -
(S)-2-methylbutanoyl-CoA:oxygen 2,3-oxidoreductase | O2 + 2 2-Methylbutyryl-CoA → 2 H2O + 2 Tiglyl-CoA | cytosol | 1.3.99.2 | (peg.2122) or (peg.232) | -

Subsystem: Isoleucine degradation